Ribosome biogenesis in eukaryotes - Methanothermobacter sp. KEPCO-1
KEGG pathway metk03008
Organism: Methanothermobacter sp. KEPCO-1 (Prokaryotes > Archaea > Methanobacteriota > Methanothermobacter)
The steps and any description are KEGG's general ones. This genome's genes are matched to them by orthology.
Only part of this genome's gene assignments is listed here.
Class: Genetic Information Processing > Translation

[Genes]
- FVF72_08125: ribonuclease P [K03537; EC 3.1.26.5]
- FVF72_03525: adenylate kinase [K18532; EC 2.7.4.3]
